Path2Models BMID000000140416: Ascorbate and aldarate metabolism
Organism: Methanocorpusculum labreanum (strain ATCC 43576 / DSM 4855 / Z)
1 reaction and 1 gene.
The model assigns no subsystems; reactions are grouped by the KEGG pathway of their KEGG reaction, so a group may be only a fragment of its pathway. Arrows are two-way because the pipeline did not curate directions.

1. L-ribulose-5-phosphate 3-epimerase, EC 5.-.-.-, 5.1.3.1, 5.1.3.22
   L-xylulose 5-phosphate(2-) <=> L-ribulose 5-phosphate(2-)  (intracellular)
   Genes: MetaCyc_GH7C_1020_MONOMER